# De Novo Triacylglycerol Biosynthesis TG(22:0/22:6(4Z,7Z,10Z,13Z,16Z,19Z)/20:3(5Z,8Z,11Z)) (SMP0020057, PW020932)

Organism: Homo sapiens
Category: Metabolic

## Summary
A triglyceride (TG, triacylglycerol, TAG, or triacylglyceride) is an ester derived from glycerol and three fatty acids. Triglycerides are the main constituents of body fat in humans and other animals, as well as vegetable fat. They are also present in the blood to enable the bidirectional transference of adipose fat and blood glucose from the liver, and are a major component of human skin oils. (Wikipedia) De novo biosynthesis of triglycerides is also known as the phosphatidic acid pathway, and it is mainly associated with the liver and adipose tissue. All membrane-localized enzymes are coloured dark green in the image. First, dihydroxyacetone phosphate (or glycerone phosphate) from glycolysis is used by the cytosolic enzyme glycerol-3-phosphate dehydrogenase [NAD(+)] to synthesize sn-glycerol 3-phosphate. Second, the mitochondrial outer membrane enzyme glycerol-3-phosphate acyltransferase esterifies an acyl-group to the sn-1 position of sn-glycerol 3-phosphate to form 1-acyl-sn-glycerol 3-phosphate (lysophosphatidic acid or LPA). The next three steps are localized to the endoplasmic reticulum membrane. The enzyme 1-acyl-sn-glycerol-3-phosphate acyltransferase converts LPA into phosphatidic acid (1,2-diacyl-sn-glycerol 3-phosphate) by esterifying an acyl-group to the sn-2 position of the glycerol backbone. Next, magnesium-dependent phosphatidate phosphatase catalyzes the conversion of phosphatidic acid into diacylglycerol. Last, the enzyme diacylglycerol O-acyltransferase synthesizes triacylglycerol from diacylglycerol and a fatty acyl-CoA.

## Proteins
Glycerol-3-phosphate acyltransferase 1, mitochondrial (GPAM, Q9HCL2); Glycerol-3-phosphate dehydrogenase [NAD(+)], cytoplasmic (GPD1, P21695); 1-acyl-sn-glycerol-3-phosphate acyltransferase alpha (AGPAT1, Q99943); Diacylglycerol O-acyltransferase 1 (DGAT1, O75907); Phosphatidate phosphatase LPIN1 (LPIN1, Q14693)

## Metabolites
Coenzyme A; DG(22:0/22:6(4Z,7Z,10Z,13Z,16Z,19Z)/0:0); Dihydroxyacetone phosphate; Docosahexaenoyl-CoA; Docosanoyl-CoA; Glycerol 3-phosphate; Hydrogen Ion; LPA(22:0/0:0); Meadoyl-CoA; NAD; NADH; PA(22:0/22:6(4Z,7Z,10Z,13Z,16Z,19Z)); Phosphate; TG(22:0/22:6(4Z,7Z,10Z,13Z,16Z,19Z)/20:3(5Z,8Z,11Z)); Water

## Reactions and transport
1. NADH + Dihydroxyacetone phosphate + Hydrogen Ion => NAD + Glycerol 3-phosphate; catalysed by Glycerol-3-phosphate dehydrogenase [NAD(+)], cytoplasmic (GPD1)
2. Docosanoyl-CoA + Glycerol 3-phosphate => Coenzyme A + LPA(22:0/0:0); catalysed by Glycerol-3-phosphate acyltransferase 1, mitochondrial (GPAM)
3. Docosahexaenoyl-CoA + LPA(22:0/0:0) => Coenzyme A + PA(22:0/22:6(4Z,7Z,10Z,13Z,16Z,19Z)); catalysed by 1-acyl-sn-glycerol-3-phosphate acyltransferase alpha (AGPAT1)
4. Water + PA(22:0/22:6(4Z,7Z,10Z,13Z,16Z,19Z)) => DG(22:0/22:6(4Z,7Z,10Z,13Z,16Z,19Z)/0:0) + Phosphate; catalysed by Phosphatidate phosphatase LPIN1 (LPIN1)
5. DG(22:0/22:6(4Z,7Z,10Z,13Z,16Z,19Z)/0:0) + Meadoyl-CoA => Coenzyme A + TG(22:0/22:6(4Z,7Z,10Z,13Z,16Z,19Z)/20:3(5Z,8Z,11Z)); catalysed by Diacylglycerol O-acyltransferase 1 (DGAT1)

## Linked pathways
Glycolysis via Dihydroxyacetone phosphate

## References
PMID 18238778, PMID 21873652, PMID 16214399, PMID 8944226, PMID 24549054, PMID 7772607, PMID 14702039, PMID 17974005